Metabolic pathways - Escherichia coli K-12 W3110 (part 2 of 10)
KEGG pathway ecj01100
Organism: Escherichia coli K-12 W3110 (Prokaryotes > Bacteria > Enterobacteria > Escherichia)
Derived from the reference map by orthology, which does not show that the pathway is active here.

[De novo purine biosynthesis, PRPP + glutamine => IMP (module M00048, complete in this genome)]
10. 1-(5'-Phosphoribosyl)-5-amino-4-imidazolecarboxamide <=> 1-(5'-Phosphoribosyl)-5-formamido-4-imidazolecarboxamide. 10-Formyltetrahydrofolate + 1-(5'-Phosphoribosyl)-5-amino-4-imidazolecarboxamide <=> Tetrahydrofolate + 1-(5'-Phosphoribosyl)-5-formamido-4-imidazolecarboxamide (R04560, EC 2.1.2.3). Catalysed by phosphoribosylaminoimidazolecarboxamide formyltransferase / IMP cyclohydrolase: purH (JW3970).
11. 1-(5'-Phosphoribosyl)-5-formamido-4-imidazolecarboxamide <=> IMP. IMP + H2O <=> 1-(5'-Phosphoribosyl)-5-formamido-4-imidazolecarboxamide (R01127, EC 3.5.4.10). Catalysed by phosphoribosylaminoimidazolecarboxamide formyltransferase / IMP cyclohydrolase: purH.

[Pentose phosphate pathway (Pentose phosphate cycle) (module M00004, complete in this genome)]
1. beta-D-Glucose 6-phosphate <=> D-Glucono-1,5-lactone 6-phosphate. beta-D-Glucose 6-phosphate + NADP+ <=> D-Glucono-1,5-lactone 6-phosphate + NADPH + H+ (R02736, EC 1.1.1.363, 1.1.1.49). Catalysed by glucose-6-phosphate 1-dehydrogenase: zwf (JW1841). Alternatively: beta-D-Glucose 6-phosphate + NAD+ <=> D-Glucono-1,5-lactone 6-phosphate + NADH + H+ (R10907, EC 1.1.1.363). Catalysed by glucose-6-phosphate 1-dehydrogenase: zwf.
2. D-Glucono-1,5-lactone 6-phosphate <=> 6-Phospho-D-gluconate. D-Glucono-1,5-lactone 6-phosphate + H2O <=> 6-Phospho-D-gluconate (R02035, EC 3.1.1.31). Catalysed by 6-phosphogluconolactonase: ybhE (JW0750).
3. 6-Phospho-D-gluconate <=> D-Ribulose 5-phosphate. 6-Phospho-D-gluconate + NADP+ <=> D-Ribulose 5-phosphate + CO2 + NADPH + H+ (R01528, EC 1.1.1.44). Catalysed by 6-phosphogluconate dehydrogenase: gnd (JW2011). Alternatively: 6-Phospho-D-gluconate + NAD+ <=> D-Ribulose 5-phosphate + CO2 + NADH + H+ (R10221, EC 1.1.1.343). Catalysed by 6-phosphogluconate dehydrogenase: gnd.
4. D-Ribulose 5-phosphate <=> D-Xylulose 5-phosphate (R01529, EC 5.1.3.1). Catalysed by ribulose-phosphate 3-epimerase: rpe (JW3349).
5. From the product of step 3: D-Ribulose 5-phosphate <=> D-Ribose 5-phosphate. D-Ribose 5-phosphate <=> D-Ribulose 5-phosphate (R01056, EC 5.3.1.6). Catalysed by ribose 5-phosphate isomerase A: rpiA (JW5475); ribose 5-phosphate isomerase B: rpiB (JW4051).
6. D-Ribose 5-phosphate + D-Xylulose 5-phosphate <=> Sedoheptulose 7-phosphate + D-Glyceraldehyde 3-phosphate. Sedoheptulose 7-phosphate + D-Glyceraldehyde 3-phosphate <=> D-Ribose 5-phosphate + D-Xylulose 5-phosphate (R01641, EC 2.2.1.1). Catalysed by transketolase: tktB (JW2449), tktA (JW5478).
7. Sedoheptulose 7-phosphate + D-Glyceraldehyde 3-phosphate <=> D-Erythrose 4-phosphate + D-Fructose 6-phosphate (R08575, EC 2.2.1.2). Catalysed by transaldolase: talB (JW0007), talA (JW2448).
8. D-Erythrose 4-phosphate + D-Xylulose 5-phosphate <=> D-Fructose 6-phosphate + D-Glyceraldehyde 3-phosphate. D-Fructose 6-phosphate + D-Glyceraldehyde 3-phosphate <=> D-Erythrose 4-phosphate + D-Xylulose 5-phosphate (R01067, EC 2.2.1.1). Catalysed by transketolase: tktB, tktA.
9. D-Fructose 6-phosphate <=> alpha-D-Glucose 6-phosphate. alpha-D-Glucose 6-phosphate <=> D-Fructose 6-phosphate (R13199, EC 5.3.1.9). Catalysed by glucose-6-phosphate isomerase: pgi (JW3985).
10. alpha-D-Glucose 6-phosphate <=> beta-D-Glucose 6-phosphate (R02739, EC 5.1.3.15, 5.3.1.9). Catalysed by glucose-6-phosphate 1-epimerase: yeaD (JW1769); glucose-6-phosphate isomerase: pgi.

[Valine/isoleucine biosynthesis, pyruvate => valine / 2-oxobutanoate => isoleucine (module M00019, complete in this genome)]
1. Pyruvate <=> (S)-2-Acetolactate. (S)-2-Acetolactate + CO2 <=> 2 Pyruvate (R00226, EC 2.2.1.6). Catalysed by acetolactate synthase I/II/III large subunit: ilvI (JW0076), ilvB (JW3646); acetolactate synthase I/III small subunit: ilvH (JW0077), ilvN (JW3645); acetolactate synthase II small subunit: ilvM (JW3742).
2. (S)-2-Acetolactate <=> 3-Hydroxy-3-methyl-2-oxobutanoic acid (R05071, EC 1.1.1.86). Catalysed by ketol-acid reductoisomerase: ilvC (JW3747).
3. 3-Hydroxy-3-methyl-2-oxobutanoic acid => (R)-2,3-Dihydroxy-3-methylbutanoate. (R)-2,3-Dihydroxy-3-methylbutanoate + NADP+ <=> 3-Hydroxy-3-methyl-2-oxobutanoic acid + NADPH + H+ (R04440, EC 1.1.1.86). Catalysed by ketol-acid reductoisomerase: ilvC.
  Alternative to steps 2-3: (S)-2-Acetolactate => (R)-2,3-Dihydroxy-3-methylbutanoate. (R)-2,3-Dihydroxy-3-methylbutanoate + NADP+ <=> (S)-2-Acetolactate + NADPH + H+ (R04439, EC 1.1.1.86). Catalysed by ketol-acid reductoisomerase: ilvC.
4. (R)-2,3-Dihydroxy-3-methylbutanoate <=> 3-Methyl-2-oxobutanoic acid. (R)-2,3-Dihydroxy-3-methylbutanoate <=> 3-Methyl-2-oxobutanoic acid + H2O (R04441, EC 4.2.1.9). Catalysed by dihydroxy-acid dehydratase: ilvD (JW5605).
5. 3-Methyl-2-oxobutanoic acid <=> L-Valine. L-Valine + 2-Oxoglutarate <=> 3-Methyl-2-oxobutanoic acid + L-Glutamate (R01214, EC 2.6.1.42). Catalysed by branched-chain amino acid aminotransferase: ilvE (JW5606).
6. New starting compound: 2-Oxobutanoate <=> (S)-2-Aceto-2-hydroxybutanoate. Pyruvate + 2-Oxobutanoate <=> (S)-2-Aceto-2-hydroxybutanoate + CO2 (R08648, EC 2.2.1.6). Catalysed by acetolactate synthase I/II/III large subunit: ilvI, ilvB; acetolactate synthase I/III small subunit: ilvH, ilvN; acetolactate synthase II small subunit: ilvM.
7. (S)-2-Aceto-2-hydroxybutanoate <=> (R)-3-Hydroxy-3-methyl-2-oxopentanoate (R05069, EC 1.1.1.86). Catalysed by ketol-acid reductoisomerase: ilvC.
8. (R)-3-Hydroxy-3-methyl-2-oxopentanoate => (R)-2,3-Dihydroxy-3-methylpentanoate. (R)-2,3-Dihydroxy-3-methylpentanoate + NADP+ <=> (R)-3-Hydroxy-3-methyl-2-oxopentanoate + NADPH + H+ (R05068, EC 1.1.1.86). Catalysed by ketol-acid reductoisomerase: ilvC.
9. (R)-2,3-Dihydroxy-3-methylpentanoate <=> (S)-3-Methyl-2-oxopentanoic acid. (R)-2,3-Dihydroxy-3-methylpentanoate <=> (S)-3-Methyl-2-oxopentanoic acid + H2O (R05070, EC 4.2.1.9). Catalysed by dihydroxy-acid dehydratase: ilvD.
10. (S)-3-Methyl-2-oxopentanoic acid <=> L-Isoleucine. L-Isoleucine + 2-Oxoglutarate <=> (S)-3-Methyl-2-oxopentanoic acid + L-Glutamate (R02199, EC 2.6.1.42). Catalysed by branched-chain amino acid aminotransferase: ilvE.

[Heme biosynthesis, plants and bacteria, glutamate => heme (module M00121, complete in this genome)]
1. L-Glutamate <=> L-Glutamyl-tRNA(Glu). tRNA(Glu) + L-Glutamate + ATP <=> L-Glutamyl-tRNA(Glu) + Diphosphate + AMP (R05578, EC 6.1.1.17). Catalysed by glutamyl-tRNA synthetase: gltX (JW2395).
2. L-Glutamyl-tRNA(Glu) <=> (S)-4-Amino-5-oxopentanoate. L-Glutamyl-tRNA(Glu) + NADPH + H+ <=> (S)-4-Amino-5-oxopentanoate + tRNA(Glu) + NADP+ (R04109, EC 1.2.1.70). Catalysed by glutamyl-tRNA reductase: hemA (JW1201).
3. (S)-4-Amino-5-oxopentanoate <=> 5-Aminolevulinate. 5-Aminolevulinate <=> (S)-4-Amino-5-oxopentanoate (R02272, EC 5.4.3.8). Catalysed by glutamate-1-semialdehyde 2,1-aminomutase: hemL (JW0150).
4. 5-Aminolevulinate <=> Porphobilinogen. 2 5-Aminolevulinate <=> Porphobilinogen + 2 H2O (R00036, EC 4.2.1.24). Catalysed by porphobilinogen synthase: hemB (JW0361).
5. Porphobilinogen <=> Hydroxymethylbilane. 4 Porphobilinogen + H2O <=> Hydroxymethylbilane + 4 Ammonia (R00084, EC 2.5.1.61). Catalysed by hydroxymethylbilane synthase: hemC (JW5932).
6. Hydroxymethylbilane <=> Uroporphyrinogen III. Hydroxymethylbilane <=> Uroporphyrinogen III + H2O (R03165, EC 4.2.1.75). Catalysed by uroporphyrinogen-III synthase: hemD (JW3776).
7. Uroporphyrinogen III <=> Coproporphyrinogen III. Uroporphyrinogen III <=> Coproporphyrinogen III + 4 CO2 (R03197, EC 4.1.1.37). Catalysed by uroporphyrinogen decarboxylase: hemE (JW3961).
8. Coproporphyrinogen III <=> Protoporphyrinogen IX. Coproporphyrinogen III + Oxygen <=> Protoporphyrinogen IX + 2 CO2 + 2 H2O (R03220, EC 1.3.3.3). Catalysed by coproporphyrinogen III oxidase: hemF (JW2429). Alternatively: Coproporphyrinogen III + 2 S-Adenosyl-L-methionine <=> Protoporphyrinogen IX + 2 CO2 + 2 L-Methionine + 2 5'-Deoxyadenosine (R06895, EC 1.3.98.3). Catalysed by oxygen-independent coproporphyrinogen III oxidase: hemN (JW3838).
9. Protoporphyrinogen IX <=> Protoporphyrin. Protoporphyrinogen IX + 3 Quinone <=> Protoporphyrin + 3 Hydroquinone (R09489, EC 1.3.5.3). Catalysed by menaquinone-dependent protoporphyrinogen oxidase: hemG (JW3827).
10. Protoporphyrin <=> Heme. Protoporphyrin + Fe2+ <=> Heme + 2 H+ (R00310, EC 4.98.1.1). Catalysed by protoporphyrin/coproporphyrin ferrochelatase: hemH (JW0464).

[Histidine biosynthesis, PRPP => histidine (module M00026, complete in this genome)]
1. 5-Phospho-alpha-D-ribose 1-diphosphate <=> 1-(5-Phospho-D-ribosyl)-ATP. 1-(5-Phospho-D-ribosyl)-ATP + Diphosphate <=> ATP + 5-Phospho-alpha-D-ribose 1-diphosphate (R01071, EC 2.4.2.17). Catalysed by ATP phosphoribosyltransferase: hisG (JW2001).
2. 1-(5-Phospho-D-ribosyl)-ATP <=> Phosphoribosyl-AMP. 1-(5-Phospho-D-ribosyl)-ATP + H2O <=> Phosphoribosyl-AMP + Diphosphate (R04035, EC 3.6.1.31). Catalysed by phosphoribosyl-AMP cyclohydrolase / phosphoribosyl-ATP pyrophosphohydrolase: hisI (JW2008).
3. Phosphoribosyl-AMP <=> 5-(5-Phospho-D-ribosylaminoformimino)-1-(5-phosphoribosyl)-imidazole-4-carboxamide. Phosphoribosyl-AMP + H2O <=> 5-(5-Phospho-D-ribosylaminoformimino)-1-(5-phosphoribosyl)-imidazole-4-carboxamide (R04037, EC 3.5.4.19). Catalysed by phosphoribosyl-AMP cyclohydrolase / phosphoribosyl-ATP pyrophosphohydrolase: hisI.
4. 5-(5-Phospho-D-ribosylaminoformimino)-1-(5-phosphoribosyl)-imidazole-4-carboxamide <=> N-(5'-Phospho-D-1'-ribulosylformimino)-5-amino-1-(5''-phospho-D-ribosyl)-4-imidazolecarboxamide (R04640, EC 5.3.1.16). Catalysed by phosphoribosylformimino-5-aminoimidazole carboxamide ribotide isomerase: hisA (JW2006).
5. N-(5'-Phospho-D-1'-ribulosylformimino)-5-amino-1-(5''-phospho-D-ribosyl)-4-imidazolecarboxamide <=> D-erythro-1-(Imidazol-4-yl)glycerol 3-phosphate. N-(5'-Phospho-D-1'-ribulosylformimino)-5-amino-1-(5''-phospho-D-ribosyl)-4-imidazolecarboxamide + L-Glutamine <=> D-erythro-1-(Imidazol-4-yl)glycerol 3-phosphate + 1-(5'-Phosphoribosyl)-5-amino-4-imidazolecarboxamide + L-Glutamate (R04558, EC 4.3.2.10). Catalysed by imidazole glycerol-phosphate synthase subunit HisF: hisF (JW2007); imidazole glycerol-phosphate synthase subunit HisH: hisH (JW2005).
6. D-erythro-1-(Imidazol-4-yl)glycerol 3-phosphate <=> 3-(Imidazol-4-yl)-2-oxopropyl phosphate. D-erythro-1-(Imidazol-4-yl)glycerol 3-phosphate <=> 3-(Imidazol-4-yl)-2-oxopropyl phosphate + H2O (R03457, EC 4.2.1.19). Catalysed by imidazoleglycerol-phosphate dehydratase / histidinol-phosphatase: hisB (JW2004).
7. 3-(Imidazol-4-yl)-2-oxopropyl phosphate <=> L-Histidinol phosphate. L-Histidinol phosphate + 2-Oxoglutarate <=> 3-(Imidazol-4-yl)-2-oxopropyl phosphate + L-Glutamate (R03243, EC 2.6.1.9). Catalysed by histidinol-phosphate aminotransferase: hisC (JW2003).
8. L-Histidinol phosphate <=> L-Histidinol. L-Histidinol phosphate + H2O <=> L-Histidinol + Orthophosphate (R03013, EC 3.1.3.15). Catalysed by imidazoleglycerol-phosphate dehydratase / histidinol-phosphatase: hisB.
9. L-Histidinol <=> L-Histidinal. L-Histidinol + NAD+ <=> L-Histidinal + NADH + H+ (R03012, EC 1.1.1.23). Catalysed by histidinol dehydrogenase: hisD (JW2002).
10. L-Histidinal <=> L-Histidine. L-Histidinal + H2O + NAD+ <=> L-Histidine + NADH + H+ (R01163, EC 1.1.1.23). Catalysed by histidinol dehydrogenase: hisD.

[KDO2-lipid A biosynthesis, Raetz pathway, LpxL-LpxM type (module M00060, complete in this genome)]
1. UDP-N-acetyl-alpha-D-glucosamine <=> UDP-3-O-(3-hydroxytetradecanoyl)-N-acetylglucosamine. (3R)-3-Hydroxytetradecanoyl-[acyl-carrier protein] + UDP-N-acetyl-alpha-D-glucosamine <=> Acyl-carrier protein + UDP-3-O-(3-hydroxytetradecanoyl)-N-acetylglucosamine (R04567, EC 2.3.1.129). Catalysed by UDP-N-acetylglucosamine acyltransferase: lpxA (JW0176).
2. UDP-3-O-(3-hydroxytetradecanoyl)-N-acetylglucosamine <=> UDP-3-O-(3-hydroxytetradecanoyl)-D-glucosamine. UDP-3-O-(3-hydroxytetradecanoyl)-N-acetylglucosamine + H2O <=> UDP-3-O-(3-hydroxytetradecanoyl)-D-glucosamine + Acetate (R04587, EC 3.5.1.108). Catalysed by UDP-3-O-[3-hydroxymyristoyl] N-acetylglucosamine deacetylase: lpxC (JW0094).
3. UDP-3-O-(3-hydroxytetradecanoyl)-D-glucosamine <=> UDP-2,3-bis(3-hydroxytetradecanoyl)glucosamine. UDP-3-O-(3-hydroxytetradecanoyl)-D-glucosamine + (3R)-3-Hydroxytetradecanoyl-[acyl-carrier protein] <=> UDP-2,3-bis(3-hydroxytetradecanoyl)glucosamine + Acyl-carrier protein (R04550, EC 2.3.1.191). Catalysed by UDP-3-O-[3-hydroxymyristoyl] glucosamine N-acyltransferase: lpxD (JW0174).
4. UDP-2,3-bis(3-hydroxytetradecanoyl)glucosamine <=> Lipid X. UDP-2,3-bis(3-hydroxytetradecanoyl)glucosamine + H2O <=> UMP + Lipid X (R04549, EC 3.6.1.54). Catalysed by UDP-2,3-diacylglucosamine hydrolase: lpxH (JW0513).
5. UDP-2,3-bis(3-hydroxytetradecanoyl)glucosamine + Lipid X <=> Lipid A disaccharide. UDP-2,3-bis(3-hydroxytetradecanoyl)glucosamine + Lipid X <=> UDP + Lipid A disaccharide (R04606, EC 2.4.1.182). Catalysed by lipid-A-disaccharide synthase: lpxB (JW0177).
6. Lipid A disaccharide <=> 2,3,2'3'-Tetrakis(3-hydroxytetradecanoyl)-D-glucosaminyl-1,6-beta-D-glucosamine 1,4'-bisphosphate. ATP + Lipid A disaccharide <=> ADP + 2,3,2'3'-Tetrakis(3-hydroxytetradecanoyl)-D-glucosaminyl-1,6-beta-D-glucosamine 1,4'-bisphosphate (R04657, EC 2.7.1.130). Catalysed by tetraacyldisaccharide 4'-kinase: lpxK (JW0898).
7. 2,3,2'3'-Tetrakis(3-hydroxytetradecanoyl)-D-glucosaminyl-1,6-beta-D-glucosamine 1,4'-bisphosphate <=> 3-Deoxy-D-manno-octulosonyl-lipid IV(A). 2,3,2'3'-Tetrakis(3-hydroxytetradecanoyl)-D-glucosaminyl-1,6-beta-D-glucosamine 1,4'-bisphosphate + CMP-3-deoxy-D-manno-octulosonate <=> 3-Deoxy-D-manno-octulosonyl-lipid IV(A) + CMP (R04658, EC 2.4.99.12). Catalysed by 3-deoxy-D-manno-octulosonic-acid transferase: kdtA (JW3608).
8. 3-Deoxy-D-manno-octulosonyl-lipid IV(A) <=> KDO2-lipid IVA. 3-Deoxy-D-manno-octulosonyl-lipid IV(A) + CMP-3-deoxy-D-manno-octulosonate <=> KDO2-lipid IVA + CMP (R05074, EC 2.4.99.13). Catalysed by 3-deoxy-D-manno-octulosonic-acid transferase: kdtA.
9. KDO2-lipid IVA <=> Lauroyl-KDO2-lipid IV(A). Dodecanoyl-[acyl-carrier protein] + KDO2-lipid IVA <=> Lauroyl-KDO2-lipid IV(A) + Acyl-carrier protein (R05146, EC 2.3.1.241). Catalysed by Kdo2-lipid IVA lauroyltransferase/acyltransferase: lpxL (JW1041).
10. Lauroyl-KDO2-lipid IV(A) <=> KDO2-lipid A. Tetradecanoyl-[acp] + Lauroyl-KDO2-lipid IV(A) <=> KDO2-lipid A + Acyl-carrier protein (R05075, EC 2.3.1.243). Catalysed by lauroyl-Kdo2-lipid IVA myristoyltransferase: lpxM (JW1844).

[Glycolysis (Embden-Meyerhof pathway), glucose => pyruvate (module M00001, complete in this genome)]
1. alpha-D-Glucose <=> alpha-D-Glucose 6-phosphate. ATP + alpha-D-Glucose <=> ADP + alpha-D-Glucose 6-phosphate (R01786, EC 2.7.1.2). Catalysed by glucokinase: glk (JW2385).
2. alpha-D-Glucose 6-phosphate <=> D-Fructose 6-phosphate. Reaction R13199 (pgi), as in step 9 of module M00004.
3. D-Fructose 6-phosphate <=> D-Fructose 1,6-bisphosphate. ATP + D-Fructose 6-phosphate <=> ADP + D-Fructose 1,6-bisphosphate (R00756, EC 2.7.1.11). Catalysed by 6-phosphofructokinase 1: pfkA (JW3887); 6-phosphofructokinase 2: pfkB (JW5280).
4. D-Fructose 1,6-bisphosphate <=> Glycerone phosphate + D-Glyceraldehyde 3-phosphate (R01068, EC 4.1.2.13). Catalysed by fructose-bisphosphate aldolase, class II: fbaA (JW2892); fructose-bisphosphate aldolase, class I: fbaB (JW5344).
5. Glycerone phosphate <=> D-Glyceraldehyde 3-phosphate. D-Glyceraldehyde 3-phosphate <=> Glycerone phosphate (R01015, EC 5.3.1.1). Catalysed by triosephosphate isomerase (TIM): tpiA (JW3890).
6. D-Glyceraldehyde 3-phosphate <=> 3-Phospho-D-glyceroyl phosphate. D-Glyceraldehyde 3-phosphate + Orthophosphate + NAD+ <=> 3-Phospho-D-glyceroyl phosphate + NADH + H+ (R01061, EC 1.2.1.12). Catalysed by glyceraldehyde 3-phosphate dehydrogenase (phosphorylating): gapA (JW1768).
7. 3-Phospho-D-glyceroyl phosphate <=> 3-Phospho-D-glycerate. ATP + 3-Phospho-D-glycerate <=> ADP + 3-Phospho-D-glyceroyl phosphate (R01512, EC 2.7.2.3). Catalysed by phosphoglycerate kinase: pgk (JW2893).
8. 3-Phospho-D-glycerate <=> 2-Phospho-D-glycerate. 2-Phospho-D-glycerate <=> 3-Phospho-D-glycerate (R01518, EC 5.4.2.11, 5.4.2.12). Catalysed by 2,3-bisphosphoglycerate-dependent phosphoglycerate mutase: gpmA (JW0738); 2,3-bisphosphoglycerate-independent phosphoglycerate mutase: gpmI (JW3587); 2,3-bisphosphoglycerate-dependent phosphoglycerate mutase: ytjC (JW4358).
9. 2-Phospho-D-glycerate <=> Phosphoenolpyruvate. 2-Phospho-D-glycerate <=> Phosphoenolpyruvate + H2O (R00658, EC 4.2.1.11). Catalysed by enolase 1/2/3: eno (JW2750).
10. Phosphoenolpyruvate <=> Pyruvate. ATP + Pyruvate <=> ADP + Phosphoenolpyruvate (R00200, EC 2.7.1.40). Catalysed by pyruvate kinase: pykF (JW1666), pykA (JW1843).

[Lysine biosynthesis, succinyl-DAP pathway, aspartate => lysine (module M00016, complete in this genome)]
1. L-Aspartate <=> 4-Phospho-L-aspartate. ATP + L-Aspartate <=> ADP + 4-Phospho-L-aspartate (R00480, EC 2.7.2.4). Catalysed by aspartate kinase: lysC (JW3984); bifunctional aspartokinase / homoserine dehydrogenase 1: thrA (JW0001); bifunctional aspartokinase / homoserine dehydrogenase 2: metL (JW3911).
2. 4-Phospho-L-aspartate <=> L-Aspartate 4-semialdehyde. L-Aspartate 4-semialdehyde + Orthophosphate + NADP+ <=> 4-Phospho-L-aspartate + NADPH + H+ (R02291, EC 1.2.1.11). Catalysed by aspartate-semialdehyde dehydrogenase: asd (JW3396).
3. L-Aspartate 4-semialdehyde <=> (2S,4S)-4-Hydroxy-2,3,4,5-tetrahydrodipicolinate. L-Aspartate 4-semialdehyde + Pyruvate <=> (2S,4S)-4-Hydroxy-2,3,4,5-tetrahydrodipicolinate + H2O (R10147, EC 4.3.3.7). Catalysed by 4-hydroxy-tetrahydrodipicolinate synthase: dapA (JW2463).
4. (2S,4S)-4-Hydroxy-2,3,4,5-tetrahydrodipicolinate <=> 2,3,4,5-Tetrahydrodipicolinate. 2,3,4,5-Tetrahydrodipicolinate + NAD+ + H2O <=> (2S,4S)-4-Hydroxy-2,3,4,5-tetrahydrodipicolinate + NADH + H+ (R04198, EC 1.17.1.8). Catalysed by 4-hydroxy-tetrahydrodipicolinate reductase: dapB (JW0029). Alternatively: 2,3,4,5-Tetrahydrodipicolinate + NADP+ + H2O <=> (2S,4S)-4-Hydroxy-2,3,4,5-tetrahydrodipicolinate + NADPH + H+ (R04199, EC 1.17.1.8). Catalysed by 4-hydroxy-tetrahydrodipicolinate reductase: dapB.
5. 2,3,4,5-Tetrahydrodipicolinate <=> N-Succinyl-2-L-amino-6-oxoheptanedioate. Succinyl-CoA + 2,3,4,5-Tetrahydrodipicolinate + H2O <=> CoA + N-Succinyl-2-L-amino-6-oxoheptanedioate (R04365, EC 2.3.1.117). Catalysed by 2,3,4,5-tetrahydropyridine-2,6-dicarboxylate N-succinyltransferase: dapD (JW0161).
6. N-Succinyl-2-L-amino-6-oxoheptanedioate <=> N-Succinyl-LL-2,6-diaminoheptanedioate. N-Succinyl-LL-2,6-diaminoheptanedioate + 2-Oxoglutarate <=> N-Succinyl-2-L-amino-6-oxoheptanedioate + L-Glutamate (R04475, EC 2.6.1.17). Catalysed by acetylornithine/N-succinyldiaminopimelate aminotransferase: argD (JW3322).
7. N-Succinyl-LL-2,6-diaminoheptanedioate <=> LL-2,6-Diaminoheptanedioate. N-Succinyl-LL-2,6-diaminoheptanedioate + H2O <=> Succinate + LL-2,6-Diaminoheptanedioate (R02734, EC 3.5.1.18). Catalysed by succinyl-diaminopimelate desuccinylase: dapE (JW2456).
8. LL-2,6-Diaminoheptanedioate <=> meso-2,6-Diaminoheptanedioate (R02735, EC 5.1.1.7). Catalysed by diaminopimelate epimerase: dapF (JW5592).
9. meso-2,6-Diaminoheptanedioate <=> L-Lysine. meso-2,6-Diaminoheptanedioate <=> L-Lysine + CO2 (R00451, EC 4.1.1.20). Catalysed by diaminopimelate decarboxylase: lysA (JW2806).

[Methionine biosynthesis, aspartate => homoserine => methionine (module M00017, complete in this genome)]
1. L-Aspartate <=> 4-Phospho-L-aspartate. Reaction R00480 (lysC, thrA, metL), as in step 1 of module M00016.
2. 4-Phospho-L-aspartate <=> L-Aspartate 4-semialdehyde. Reaction R02291 (asd), as in step 2 of module M00016.
3. L-Aspartate 4-semialdehyde <=> L-Homoserine. L-Homoserine + NAD+ <=> L-Aspartate 4-semialdehyde + NADH + H+ (R01773, EC 1.1.1.3). Catalysed by bifunctional aspartokinase / homoserine dehydrogenase 1: thrA; bifunctional aspartokinase / homoserine dehydrogenase 2: metL. Alternatively: L-Homoserine + NADP+ <=> L-Aspartate 4-semialdehyde + NADPH + H+ (R01775, EC 1.1.1.3). Catalysed by bifunctional aspartokinase / homoserine dehydrogenase 1: thrA; bifunctional aspartokinase / homoserine dehydrogenase 2: metL.
4. L-Homoserine <=> O-Succinyl-L-homoserine. Succinyl-CoA + L-Homoserine <=> CoA + O-Succinyl-L-homoserine (R01777, EC 2.3.1.46). Catalysed by homoserine O-succinyltransferase/O-acetyltransferase: metA (JW3973).
5. O-Succinyl-L-homoserine <=> L-Cystathionine. O-Succinyl-L-homoserine + L-Cysteine <=> L-Cystathionine + Succinate (R03260, EC 2.5.1.48). Catalysed by cystathionine gamma-synthase: metB (JW3910).
6. From the product of step 3: L-Homoserine <=> O-Phospho-L-homoserine. ATP + L-Homoserine <=> ADP + O-Phospho-L-homoserine (R01771, EC 2.7.1.39). Catalysed by homoserine kinase: thrB (JW0002).
7. O-Phospho-L-homoserine <=> L-Cystathionine. Reaction R13363. No gene is listed for this step.
8. L-Cystathionine <=> L-Homocysteine. L-Cystathionine + H2O <=> L-Homocysteine + Ammonia + Pyruvate (R01286, EC 4.4.1.13). Catalysed by cysteine-S-conjugate beta-lyase: metC (JW2975); cysteine-S-conjugate beta-lyase: malY (JW1614).
9. L-Homocysteine <=> L-Methionine. 5-Methyltetrahydrofolate + L-Homocysteine <=> Tetrahydrofolate + L-Methionine (R00946, EC 2.1.1.13). Catalysed by 5-methyltetrahydrofolate--homocysteine methyltransferase: metH (JW3979). Alternatively: 5-Methyltetrahydropteroyltri-L-glutamate + L-Homocysteine <=> Tetrahydropteroyltri-L-glutamate + L-Methionine (R04405, EC 2.1.1.14). Catalysed by 5-methyltetrahydropteroyltriglutamate--homocysteine methyltransferase: metE (JW3805).

[Pimeloyl-ACP biosynthesis, BioC-BioH pathway, malonyl-ACP => pimeloyl-ACP (module M00572, complete in this genome)]
1. Malonyl-[acyl-carrier protein] <=> Malonyl-[acp] methyl ester. S-Adenosyl-L-methionine + Malonyl-[acyl-carrier protein] <=> S-Adenosyl-L-homocysteine + Malonyl-[acp] methyl ester (R09543, EC 2.1.1.197). Catalysed by malonyl-CoA O-methyltransferase: bioC (JW0760).
2. Malonyl-[acp] methyl ester <=> 3-Ketoglutaryl-[acp] methyl ester. Malonyl-[acp] methyl ester + Malonyl-[acyl-carrier protein] <=> 3-Ketoglutaryl-[acp] methyl ester + CO2 + Acyl-carrier protein (R10115, EC 2.3.1.179, 2.3.1.41). Catalysed by 3-oxoacyl-[acyl-carrier-protein] synthase I: fabB; 3-oxoacyl-[acyl-carrier-protein] synthase II: fabF.
3. 3-Ketoglutaryl-[acp] methyl ester <=> 3-Hydroxyglutaryl-[acp] methyl ester. 3-Ketoglutaryl-[acp] methyl ester + NADPH + H+ <=> 3-Hydroxyglutaryl-[acp] methyl ester + NADP+ (R10116, EC 1.1.1.100). Catalysed by 3-oxoacyl-[acyl-carrier protein] reductase: fabG.
4. 3-Hydroxyglutaryl-[acp] methyl ester <=> Enoylglutaryl-[acp] methyl ester. 3-Hydroxyglutaryl-[acp] methyl ester <=> Enoylglutaryl-[acp] methyl ester + H2O (R10117, EC 4.2.1.59). Catalysed by 3-hydroxyacyl-[acyl-carrier-protein] dehydratase: fabZ.
5. Enoylglutaryl-[acp] methyl ester <=> Glutaryl-[acp] methyl ester. Enoylglutaryl-[acp] methyl ester + NADPH + H+ <=> Glutaryl-[acp] methyl ester + NADP+ (R10118, EC 1.3.1.10). Catalysed by enoyl-[acyl-carrier protein] reductase I: fabI.
6. Glutaryl-[acp] methyl ester <=> 3-Ketopimeloyl-[acp] methyl ester. Glutaryl-[acp] methyl ester + Malonyl-[acyl-carrier protein] <=> 3-Ketopimeloyl-[acp] methyl ester + CO2 + Acyl-carrier protein (R10119, EC 2.3.1.179, 2.3.1.41). Catalysed by 3-oxoacyl-[acyl-carrier-protein] synthase I: fabB; 3-oxoacyl-[acyl-carrier-protein] synthase II: fabF.
7. 3-Ketopimeloyl-[acp] methyl ester <=> 3-Hydroxypimeloyl-[acp] methyl ester. 3-Ketopimeloyl-[acp] methyl ester + NADPH + H+ <=> 3-Hydroxypimeloyl-[acp] methyl ester + NADP+ (R10120, EC 1.1.1.100). Catalysed by 3-oxoacyl-[acyl-carrier protein] reductase: fabG.
8. 3-Hydroxypimeloyl-[acp] methyl ester <=> Enoylpimeloyl-[acp] methyl ester. 3-Hydroxypimeloyl-[acp] methyl ester <=> Enoylpimeloyl-[acp] methyl ester + H2O (R10121, EC 4.2.1.59). Catalysed by 3-hydroxyacyl-[acyl-carrier-protein] dehydratase: fabZ.
9. Enoylpimeloyl-[acp] methyl ester <=> Pimeloyl-[acyl-carrier protein] methyl ester. Enoylpimeloyl-[acp] methyl ester + NADPH + H+ <=> Pimeloyl-[acyl-carrier protein] methyl ester + NADP+ (R10122, EC 1.3.1.10). Catalysed by enoyl-[acyl-carrier protein] reductase I: fabI.
10. Pimeloyl-[acyl-carrier protein] methyl ester <=> Pimeloyl-[acyl-carrier protein]. Pimeloyl-[acyl-carrier protein] methyl ester + H2O <=> Pimeloyl-[acyl-carrier protein] + Methanol (R09725, EC 3.1.1.85). Catalysed by pimeloyl-[acyl-carrier protein] methyl ester esterase: bioH (JW3375).

[Riboflavin biosynthesis, plants and bacteria, GTP => riboflavin/FMN/FAD (module M00125, complete in this genome)]
1. GTP <=> 2,5-Diamino-6-(5-phospho-D-ribosylamino)pyrimidin-4(3H)-one. GTP + 4 H2O <=> Formate + 2,5-Diamino-6-(5-phospho-D-ribosylamino)pyrimidin-4(3H)-one + 2 Orthophosphate (R00425, EC 3.5.4.25). Catalysed by GTP cyclohydrolase II: ribA (JW1269).
2. 2,5-Diamino-6-(5-phospho-D-ribosylamino)pyrimidin-4(3H)-one <=> 5-Amino-6-(5'-phosphoribosylamino)uracil. 2,5-Diamino-6-(5-phospho-D-ribosylamino)pyrimidin-4(3H)-one + H2O <=> 5-Amino-6-(5'-phosphoribosylamino)uracil + Ammonia (R03459, EC 3.5.4.26). Catalysed by diaminohydroxyphosphoribosylaminopyrimidine deaminase / 5-amino-6-(5-phosphoribosylamino)uracil reductase: ribD (JW0404).
3. 5-Amino-6-(5'-phosphoribosylamino)uracil <=> 5-Amino-6-(5'-phospho-D-ribitylamino)uracil. 5-Amino-6-(5'-phospho-D-ribitylamino)uracil + NADP+ <=> 5-Amino-6-(5'-phosphoribosylamino)uracil + NADPH + H+ (R03458, EC 1.1.1.193). Catalysed by diaminohydroxyphosphoribosylaminopyrimidine deaminase / 5-amino-6-(5-phosphoribosylamino)uracil reductase: ribD.
4. 5-Amino-6-(5'-phospho-D-ribitylamino)uracil <=> 5-Amino-6-(1-D-ribitylamino)uracil. 5-Amino-6-(5'-phospho-D-ribitylamino)uracil + H2O <=> 5-Amino-6-(1-D-ribitylamino)uracil + Orthophosphate (R07280, EC 3.1.3.104). Catalysed by FMN hydrolase / 5-amino-6-(5-phospho-D-ribitylamino)uracil phosphatase: ybjI (JW5113); FMN hydrolase / 5-amino-6-(5-phospho-D-ribitylamino)uracil phosphatase: yigB (JW3785).
5. New starting compound: D-Ribulose 5-phosphate <=> L-3,4-Dihydroxybutan-2-one 4-phosphate. D-Ribulose 5-phosphate <=> L-3,4-Dihydroxybutan-2-one 4-phosphate + Formate (R07281, EC 4.1.99.12). Catalysed by 3,4-dihydroxy 2-butanone 4-phosphate synthase: ribB (JW3009).
6. 5-Amino-6-(1-D-ribitylamino)uracil + L-3,4-Dihydroxybutan-2-one 4-phosphate <=> 6,7-Dimethyl-8-(D-ribityl)lumazine. 5-Amino-6-(1-D-ribitylamino)uracil + L-3,4-Dihydroxybutan-2-one 4-phosphate <=> 6,7-Dimethyl-8-(D-ribityl)lumazine + 2 H2O + Orthophosphate (R04457, EC 2.5.1.78). Catalysed by 6,7-dimethyl-8-ribityllumazine synthase: ribE (JW0405).
7. 6,7-Dimethyl-8-(D-ribityl)lumazine <=> Riboflavin. 2 6,7-Dimethyl-8-(D-ribityl)lumazine <=> Riboflavin + 5-Amino-6-(1-D-ribitylamino)uracil (R00066, EC 2.5.1.9). Catalysed by riboflavin synthase: ribC (JW1654).
8. Riboflavin <=> FMN. ATP + Riboflavin <=> ADP + FMN (R00549, EC 2.7.1.26). Catalysed by riboflavin kinase / FMN adenylyltransferase: ribF (JW0023).
9. FMN <=> FAD. ATP + FMN <=> Diphosphate + FAD (R00161, EC 2.7.7.2). Catalysed by riboflavin kinase / FMN adenylyltransferase: ribF.

[Menaquinone biosynthesis, chorismate (+ polyprenyl-PP) => menaquinol (module M00116, complete in this genome)]
1. Chorismate <=> Isochorismate (R01717, EC 5.4.4.2). Catalysed by isochorismate synthase: entC (JW0585); menaquinone-specific isochorismate synthase: menF (JW2260).
2. Isochorismate <=> 2-Succinyl-5-enolpyruvyl-6-hydroxy-3-cyclohexene-1-carboxylate. Isochorismate + 2-Oxoglutarate <=> 2-Succinyl-5-enolpyruvyl-6-hydroxy-3-cyclohexene-1-carboxylate + CO2 (R08165, EC 2.2.1.9). Catalysed by 2-succinyl-5-enolpyruvyl-6-hydroxy-3-cyclohexene-1-carboxylate synthase: menD (JW5374).
3. 2-Succinyl-5-enolpyruvyl-6-hydroxy-3-cyclohexene-1-carboxylate <=> (1R,6R)-6-Hydroxy-2-succinylcyclohexa-2,4-diene-1-carboxylate. 2-Succinyl-5-enolpyruvyl-6-hydroxy-3-cyclohexene-1-carboxylate <=> (1R,6R)-6-Hydroxy-2-succinylcyclohexa-2,4-diene-1-carboxylate + Pyruvate (R08166, EC 4.2.99.20). Catalysed by 2-succinyl-6-hydroxy-2,4-cyclohexadiene-1-carboxylate synthase: yfbB (JW2258).
4. (1R,6R)-6-Hydroxy-2-succinylcyclohexa-2,4-diene-1-carboxylate <=> 2-Succinylbenzoate. 2-Succinylbenzoate + H2O <=> (1R,6R)-6-Hydroxy-2-succinylcyclohexa-2,4-diene-1-carboxylate (R04031, EC 4.2.1.113). Catalysed by o-succinylbenzoate synthase: menC (JW2256).
5. 2-Succinylbenzoate <=> 2-Succinylbenzoyl-CoA. ATP + 2-Succinylbenzoate + CoA <=> AMP + Diphosphate + 2-Succinylbenzoyl-CoA (R04030, EC 6.2.1.26). Catalysed by o-succinylbenzoate---CoA ligase: menE (JW2255).
6. 2-Succinylbenzoyl-CoA <=> 1,4-Dihydroxy-2-naphthoyl-CoA. 2-Succinylbenzoyl-CoA <=> 1,4-Dihydroxy-2-naphthoyl-CoA + H2O (R07263, EC 4.1.3.36). Catalysed by naphthoate synthase: menB (JW2257).
